One subsystem of The Consensus Genome-Scale Metabolic Model of Yeast (hongzhonglu/digital_cell_course), a genome-scale metabolic model of Saccharomyces cerevisiae S288C: 12 reactions and 3 genes.

1. Methionine aminopeptidase 2 (MAP 2) (MetAP 2) (EC 3.4.11.18) (Peptidase M)
   H2O + Met-Ala <-> L-methionine + L-alanine  (vacuole)
   Genes: MAP2 [YBL091C] or MAP1 [YLR244C]
   Note: added after new annotation (PR #142)

2. Vacuolar aminopeptidase 1 (EC 3.4.11.22) (Aminopeptidase yscI) (Leucine aminopeptidase IV) (LAPIV) (Lysosomal aminopeptidase III) (Polypeptidase) (Vacuolar aminopeptidase I)
   H2O + Ala-Gly <-> L-alanine + L-glycine  (vacuole)
   Genes: APE1 [YKL103C]
   Note: added after new annotation (PR #142)

3. Vacuolar aminopeptidase 1 (EC 3.4.11.22) (Aminopeptidase yscI) (Leucine aminopeptidase IV) (LAPIV) (Lysosomal aminopeptidase III) (Polypeptidase) (Vacuolar aminopeptidase I)
   H2O + Ala-Leu <-> L-leucine + L-alanine  (vacuole)
   Genes: APE1 [YKL103C]
   Note: added after new annotation (PR #142)

4. dipeptidase, EC 3.4.13.18
   H2O + Gly-Met -> L-methionine + L-glycine  (vacuole)
   Note: added after the Biolog update (PR #149); rhea:37323;Gly-Met_N Source

5. dipeptidase, EC 3.4.13.18
   H2O + Ala-Asp -> L-aspartate + L-alanine  (vacuole)
   Note: added after the Biolog update (PR #149); rhea:37267;Ala-Asp_N Source

6. L-alanyl-gamma-L-glutamate peptidase, EC 3.4.13.18
   H2O + Ala-Glu -> L-glutamate + L-alanine  (vacuole)
   Note: added after the Biolog update (PR #149); rhea:29335;Ala-Glu_N Source

7. cytosol nonspecific dipeptidase, EC 3.4.13.18
   H2O + Ala-Gln -> L-glutamine + L-alanine  (vacuole)
   Note: added after the Biolog update (PR #149); rhea:37275;Ala-Gln_N Source

8. Cytosol non-specific dipeptidase, EC 3.4.13.18
   H2O + Ala-His -> L-histidine + L-alanine  (vacuole)
   Note: added after the Biolog update (PR #149); rhea:37283;Ala-His_N Source

9. Cytosol non-specific dipeptidase, EC 3.4.13.18
   H2O + Ala-Thr -> L-alanine + L-threonine  (vacuole)
   Note: added after the Biolog update (PR #149); rhea:37299;Ala-Thr_N Source

10. Cytosol non-specific dipeptidase, EC 3.4.13.18
   H2O + Gly-Asn -> L-asparagine + L-glycine  (vacuole)
   Note: added after the Biolog update (PR #149); rhea:37307;Gly-Asn_N Source

11. Cytosol non-specific dipeptidase, EC 3.4.13.18
   H2O + Gly-Gln -> L-glutamine + L-glycine  (vacuole)
   Note: added after the Biolog update (PR #149); rhea:37315;Gly-Gln_N Source

12. cytosol nonspecific dipeptidase, EC 3.4.13.18
   H2O + Gly-Glu -> L-glutamate + L-glycine  (vacuole)
   Note: added after the Biolog update (PR #149); rhea:36463;Gly-Glu_N Source

Subsystem: Dipeptidases